A KEGG organism pathway
Organism: Hippea maritima (Prokaryotes > Bacteria > Campylobacterota > Hippea) (part 4 of 5)
The steps and any description are KEGG's general ones. This genome's genes are matched to them by orthology.

Reaction sequence 59:
4) ADP-glucose <=> Amylose. ADP-glucose + Amylose <=> ADP + Amylose (R02421, EC 2.4.1.21). Catalysed by starch synthase: Hipma_0954, Hipma_0956.
5) Amylose <=> Starch (R02110, EC 2.4.1.18). Catalysed by 1,4-alpha-glucan branching enzyme: Hipma_0953.

Reaction sequence 60 (genes listed for only part of it):
1) UDP-N-acetyl-alpha-D-glucosamine <=> UDP-2-acetamido-2,6-dideoxy-beta-L-arabino-hexos-4-ulose. UDP-N-acetyl-alpha-D-glucosamine <=> UDP-2-acetamido-2,6-dideoxy-beta-L-arabino-hexos-4-ulose + H2O (R09697, EC 4.2.1.115). Catalysed by UDP-N-acetylglucosamine 4,6-dehydratase: Hipma_1640.
2) UDP-2-acetamido-2,6-dideoxy-beta-L-arabino-hexos-4-ulose <=> UDP-4-amino-4,6-dideoxy-N-acetyl-beta-L-altrosamine. Reaction R09825. No gene is listed for this step.
3) UDP-4-amino-4,6-dideoxy-N-acetyl-beta-L-altrosamine <=> UDP-2,4-bis(acetamido)-2,4,6-trideoxy-beta-L-altropyranose. Reaction R09842. No gene is listed for this step.
4) UDP-2,4-bis(acetamido)-2,4,6-trideoxy-beta-L-altropyranose <=> 2,4-Bis(acetamido)-2,4,6-trideoxy-beta-L-altropyranose. UDP-2,4-bis(acetamido)-2,4,6-trideoxy-beta-L-altropyranose + H2O <=> 2,4-Bis(acetamido)-2,4,6-trideoxy-beta-L-altropyranose + UDP (R09834, EC 3.6.1.57). Catalysed by UDP-2,4-diacetamido-2,4,6-trideoxy-beta-L-altropyranose hydrolase: Hipma_1641.
5) 2,4-Bis(acetamido)-2,4,6-trideoxy-beta-L-altropyranose <=> Pseudaminic acid. 2,4-Bis(acetamido)-2,4,6-trideoxy-beta-L-altropyranose + Phosphoenolpyruvate + H2O <=> Pseudaminic acid + Orthophosphate (R09841, EC 2.5.1.97). Catalysed by pseudaminic acid synthase: Hipma_1649.
6) Pseudaminic acid <=> CMP-pseudaminic acid. Reaction R09843. No gene is listed for this step.

Reaction sequence 61 (genes listed for only part of it):
1) L-Methionine <=> S-Adenosyl-L-methionine. Orthophosphate + Diphosphate + S-Adenosyl-L-methionine <=> ATP + L-Methionine + H2O (R00177, EC 2.5.1.6). Catalysed by S-adenosylmethionine synthetase: Hipma_0901.
2) S-Adenosyl-L-methionine <=> S-Adenosyl-L-homocysteine. Reaction R04858. No gene is listed for this step.
3) S-Adenosyl-L-homocysteine <=> L-Homocysteine. S-Adenosyl-L-homocysteine + H2O <=> Adenosine + L-Homocysteine (R00192, EC 3.13.2.1). Catalysed by adenosylhomocysteinase: Hipma_0900.
4) L-Serine + L-Homocysteine <=> L-Cystathionine. Reaction R01290. No gene is listed for this step.

Reaction sequence 62 (genes listed for only part of it):
1) D-Galactose <=> alpha-D-Galactose. Reaction R10619. No gene is listed for this step.
2) alpha-D-Galactose <=> alpha-D-Galactose 1-phosphate. Reaction R01092. No gene is listed for this step.
3) alpha-D-Galactose 1-phosphate + UDP-glucose <=> UDP-alpha-D-galactose + D-Glucose 1-phosphate. UDP-glucose + alpha-D-Galactose 1-phosphate <=> D-Glucose 1-phosphate + UDP-alpha-D-galactose (R00955, EC 2.7.7.12). Catalysed by UDPglucose--hexose-1-phosphate uridylyltransferase: Hipma_0957.
4) UDP-alpha-D-galactose <=> UDP-glucose. UDP-glucose <=> UDP-alpha-D-galactose (R00291, EC 5.1.3.2). Catalysed by UDP-glucose 4-epimerase: Hipma_1723.

Reaction sequence 63:
1) Starch <=> D-Glucose 1-phosphate. Starch + Orthophosphate <=> Amylose + D-Glucose 1-phosphate (R02111, EC 2.4.1.1). Catalysed by glycogen phosphorylase: Hipma_0952; 4-alpha-glucanotransferase: Hipma_0958.
2) D-Glucose 1-phosphate <=> D-Glucose 6-phosphate (R08639, EC 5.4.2.2). Catalysed by phosphomannomutase / phosphoglucomutase: Hipma_0824.

Reaction sequence 64 (genes listed for only part of it):
1) UDP-N-acetyl-alpha-D-glucosamine <=> UDP-N-acetyl-2-amino-2-deoxy-D-glucuronate. UDP-N-acetyl-alpha-D-glucosamine + 2 NAD+ + H2O <=> UDP-N-acetyl-2-amino-2-deoxy-D-glucuronate + 2 NADH + 2 H+ (R00421, EC 1.1.1.136). Catalysed by UDP-N-acetyl-D-glucosamine/UDP-N-acetyl-D-galactosamine dehydrogenase: Hipma_0176.
2) UDP-N-acetyl-2-amino-2-deoxy-D-glucuronate <=> UDP-N-acetyl-D-galactosaminuronic acid. Reaction R08706. No gene is listed for this step.
3) From the substrate of step 1: UDP-N-acetyl-alpha-D-glucosamine <=> UDP-N-acetyl-D-galactosamine. Reaction R00418. No gene is listed for this step.
4) UDP-N-acetyl-D-galactosamine <=> UDP-N-acetyl-D-galactosaminuronic acid. UDP-N-acetyl-D-galactosamine + 2 NAD+ + H2O <=> UDP-N-acetyl-D-galactosaminuronic acid + 2 NADH + 2 H+ (R06894, EC 1.1.1.-). Catalysed by UDP-N-acetyl-D-glucosamine/UDP-N-acetyl-D-galactosamine dehydrogenase: Hipma_0176.

Reaction sequence 65 (genes listed for only part of it):
1) D-Mannose <=> D-Mannose 6-phosphate. Reaction R01326. No gene is listed for this step.
2) D-Mannose 6-phosphate <=> D-Mannose 1-phosphate (R01818, EC 5.4.2.8). Catalysed by phosphomannomutase / phosphoglucomutase: Hipma_0824; mannose-1-phosphate guanylyltransferase / phosphomannomutase: Hipma_0960.
3) D-Mannose 1-phosphate <=> GDP-mannose. GTP + D-Mannose 1-phosphate <=> Diphosphate + GDP-mannose (R00885, EC 2.7.7.13). Catalysed by mannose-1-phosphate guanylyltransferase / phosphomannomutase: Hipma_0960.

Further reactions:
- 3-Oxohexanoyl-CoA <=> Butanoyl-CoA + Acetyl-CoA. Acetyl-CoA + Butanoyl-CoA <=> CoA + 3-Oxohexanoyl-CoA (R01177, EC 2.3.1.9). Catalysed by acetyl-CoA C-acetyltransferase: Hipma_1411.
- 3-Oxopropanoate <=> 3-Hydroxypropanoate. 3-Hydroxypropanoate + NADP+ <=> 3-Oxopropanoate + NADPH + H+ (R09289, EC 1.1.1.-). Catalysed by 3-hydroxy acid dehydrogenase / malonic semialdehyde reductase: Hipma_0526.
- (2S)-Ethylmalonyl-CoA <=> (2R)-Ethylmalonyl-CoA (R09979, EC 5.1.99.1). Catalysed by methylmalonyl-CoA/ethylmalonyl-CoA epimerase: Hipma_1053.
- 2-Oxoglutarate <=> L-Glutamate. L-Glutamate + NADP+ + H2O <=> 2-Oxoglutarate + Ammonia + NADPH + H+ (R00248, EC 1.4.1.13). Catalysed by glutamate synthase (NADPH) small chain: Hipma_0231.
- 6-(Hydroxymethyl)-7,8-dihydropterin <=> 6-Hydroxymethyl-7,8-dihydropterin diphosphate. ATP + 6-(Hydroxymethyl)-7,8-dihydropterin <=> AMP + 6-Hydroxymethyl-7,8-dihydropterin diphosphate (R03503, EC 2.7.6.3). Catalysed by 2-amino-4-hydroxy-6-hydroxymethyldihydropteridine diphosphokinase: Hipma_1075.
- 6-(Hydroxymethyl)-7,8-dihydropterin <=> Dihydropteroate. 6-(Hydroxymethyl)-7,8-dihydropterin + 4-Aminobenzoate <=> Dihydropteroate + H2O (R03066, EC 2.5.1.15). Catalysed by dihydropteroate synthase: Hipma_0548.
- 6-Hydroxymethyl-7,8-dihydropterin diphosphate <=> Dihydropteroate. 6-Hydroxymethyl-7,8-dihydropterin diphosphate + 4-Aminobenzoate <=> Diphosphate + Dihydropteroate (R03067, EC 2.5.1.15). Catalysed by dihydropteroate synthase: Hipma_0548.
- Dihydropteroate <=> Dihydrofolate. ATP + Dihydropteroate + L-Glutamate <=> ADP + Orthophosphate + Dihydrofolate (R02237, EC 6.3.2.12, 6.3.2.17). Catalysed by dihydrofolate synthase / folylpolyglutamate synthase: Hipma_0587.
- 5'-Methylthioadenosine <=> S-Methyl-5-thio-D-ribose 1-phosphate. 5'-Methylthioadenosine + Orthophosphate <=> Adenine + S-Methyl-5-thio-D-ribose 1-phosphate (R01402, EC 2.4.2.28). Catalysed by purine-nucleoside/S-methyl-5'-thioadenosine phosphorylase / adenosine deaminase: Hipma_1121.
- S-Methyl-5-thio-D-ribose 1-phosphate <=> S-Methyl-5-thio-D-ribulose 1-phosphate (R04420, EC 5.3.1.23). Catalysed by methylthioribose-1-phosphate isomerase: Hipma_0805.
- trans-Anhydromevalonate 5-phosphate <=> Isopentenyl phosphate. trans-Anhydromevalonate 5-phosphate <=> Isopentenyl phosphate + CO2 (R12895, EC 4.1.1.126). Catalysed by flavin prenyltransferase: Hipma_0726.
- alpha-D-Glucose 6-phosphate <=> beta-D-Glucose 6-phosphate (R02739, EC 5.3.1.9). Catalysed by glucose-6-phosphate isomerase: Hipma_1170.
- 2-Phosphoglycolate <=> Glycolate. 2-Phosphoglycolate + H2O <=> Glycolate + Orthophosphate (R01334, EC 3.1.3.18). Catalysed by phosphoglycolate phosphatase: Hipma_1209.
- Glycolate + Oxygen <=> Glyoxylate + Hydrogen peroxide (R00475, EC 1.1.3.15). Catalysed by glycolate dehydrogenase FAD-linked subunit: Hipma_1117; glycolate dehydrogenase iron-sulfur subunit: Hipma_1118.
- Guanosine <=> alpha-D-Ribose 1-phosphate. Guanosine + Orthophosphate <=> Guanine + alpha-D-Ribose 1-phosphate (R02147, EC 2.4.2.1). Catalysed by purine-nucleoside phosphorylase: Hipma_1116; purine-nucleoside/S-methyl-5'-thioadenosine phosphorylase / adenosine deaminase: Hipma_1121.
- D-Ribulose 1-phosphate <=> Glycerone phosphate. D-Ribulose 1-phosphate <=> Glycerone phosphate + Glycolaldehyde (R12696, EC 4.1.2.17). Catalysed by L-fuculose-phosphate aldolase: Hipma_0494.
- Demethylmenaquinol <=> Menaquinol. Demethylmenaquinol + S-Adenosyl-L-methionine <=> Menaquinol + S-Adenosyl-L-homocysteine (R09736, EC 2.1.1.163). Catalysed by demethylmenaquinone methyltransferase / 2-methoxy-6-polyprenyl-1,4-benzoquinol methylase: Hipma_0337.
- 4-Hydroxybenzoate + all-trans-Polyprenyl diphosphate <=> 4-Hydroxy-3-polyprenylbenzoate. all-trans-Polyprenyl diphosphate + 4-Hydroxybenzoate <=> 4-Hydroxy-3-polyprenylbenzoate + Diphosphate (R05000, EC 2.5.1.39). Catalysed by 4-hydroxybenzoate polyprenyltransferase: Hipma_1500.
- 4-Hydroxy-3-polyprenylbenzoate <=> 2-Polyprenylphenol. 2-Polyprenylphenol + CO2 <=> 4-Hydroxy-3-polyprenylbenzoate (R04985, EC 4.1.1.98). Catalysed by 4-hydroxy-3-polyprenylbenzoate decarboxylase: Hipma_1542; flavin prenyltransferase: Hipma_0726.
- 2-Methoxy-6-all-trans-polyprenyl-1,4-benzoquinol <=> 5-Methoxy-2-methyl-3-(all-trans-polyprenyl)benzene-1,4-diol. S-Adenosyl-L-methionine + 2-Methoxy-6-all-trans-polyprenyl-1,4-benzoquinol <=> S-Adenosyl-L-homocysteine + 5-Methoxy-2-methyl-3-(all-trans-polyprenyl)benzene-1,4-diol (R09737, EC 2.1.1.201). Catalysed by demethylmenaquinone methyltransferase / 2-methoxy-6-polyprenyl-1,4-benzoquinol methylase: Hipma_0337.
- N-Succinyl-2-L-amino-6-oxoheptanedioate <=> N-Succinyl-LL-2,6-diaminoheptanedioate. N-Succinyl-LL-2,6-diaminoheptanedioate + 2-Oxoglutarate <=> N-Succinyl-2-L-amino-6-oxoheptanedioate + L-Glutamate (R04475, EC 2.6.1.17). Catalysed by acetylornithine/N-succinyldiaminopimelate aminotransferase: Hipma_0244.
- Phenylacetic acid <=> Phenylacetyl-CoA. ATP + Phenylacetic acid + CoA <=> AMP + Diphosphate + Phenylacetyl-CoA (R02539, EC 6.2.1.30). Catalysed by phenylacetate-CoA ligase: Hipma_0146, Hipma_1193.
- L-Leucine <=> 4-Methyl-2-oxopentanoate. L-Leucine + 2-Oxoglutarate <=> 4-Methyl-2-oxopentanoate + L-Glutamate (R01090, EC 2.6.1.42). Catalysed by branched-chain amino acid aminotransferase: Hipma_1577.
- Oxaloacetate <=> L-Aspartate. L-Aspartate + 2-Oxoglutarate <=> Oxaloacetate + L-Glutamate (R00355, EC 2.6.1.1). Catalysed by aspartate aminotransferase: Hipma_1025, Hipma_1397, Hipma_1527.
- Anthraniloyl-CoA <=> 2-Methylquinolin-4-ol. Anthraniloyl-CoA + 2 Malonyl-CoA <=> 2-Methylquinolin-4-ol + 3 CO2 + 3 CoA (R12049, EC 2.3.1.-). Catalysed by acyl carrier protein: Hipma_1211.
- Indoleglycerol phosphate <=> Indole. Indoleglycerol phosphate <=> Indole + D-Glyceraldehyde 3-phosphate (R02340, EC 4.2.1.20). Catalysed by tryptophan synthase alpha chain: Hipma_1566; tryptophan synthase beta chain: Hipma_1565; tryptophan synthase beta chain: Hipma_0432.
- Acetate <=> Acetyl-CoA. ATP + Acetate + CoA <=> AMP + Diphosphate + Acetyl-CoA (R00235, EC 6.2.1.1). Catalysed by acetyl-CoA synthetase: Hipma_0577, Hipma_1234, Hipma_1526.
- CO2 <=> CO. CO + H2O + 2 Oxidized ferredoxin <=> CO2 + 2 Reduced ferredoxin + 2 H+ (R07157, EC 1.2.7.4). Catalysed by anaerobic carbon-monoxide dehydrogenase iron sulfur subunit: Hipma_1488.
- 5,10-Methylenetetrahydrofolate <=> 5-Methyltetrahydrofolate. 5-Methyltetrahydrofolate + NAD+ <=> 5,10-Methylenetetrahydrofolate + NADH + H+ (R07168, EC 1.5.1.54). Catalysed by methylenetetrahydrofolate reductase (NADH): Hipma_1430.
- 3-Amino-2-oxopropyl phosphate <=> Pyridoxine phosphate. 3-Amino-2-oxopropyl phosphate + 1-Deoxy-D-xylulose 5-phosphate <=> Pyridoxine phosphate + Orthophosphate + 2 H2O (R05838, EC 2.6.99.2). Catalysed by pyridoxine 5-phosphate synthase: Hipma_0585.
- Adenosine <=> Inosine. Adenosine + H2O <=> Inosine + Ammonia (R01560, EC 3.5.4.4). Catalysed by purine-nucleoside/S-methyl-5'-thioadenosine phosphorylase / adenosine deaminase: Hipma_1121.
- Inosine <=> Hypoxanthine. Inosine + Orthophosphate <=> Hypoxanthine + alpha-D-Ribose 1-phosphate (R01863, EC 2.4.2.1). Catalysed by purine-nucleoside phosphorylase: Hipma_1116; purine-nucleoside/S-methyl-5'-thioadenosine phosphorylase / adenosine deaminase: Hipma_1121.
- L-Threonine <=> 2-Oxobutanoate. L-Threonine <=> 2-Oxobutanoate + Ammonia (R00996, EC 4.3.1.19). Catalysed by threonine dehydratase: Hipma_1191.
- 7,8-Dihydroneopterin 3'-triphosphate <=> 6-Pyruvoyltetrahydropterin. 7,8-Dihydroneopterin 3'-triphosphate <=> 6-Pyruvoyltetrahydropterin + Triphosphate (R04286, EC 4.2.3.12). Catalysed by 6-pyruvoyltetrahydropterin/6-carboxytetrahydropterin synthase: Hipma_1067.
- (2S)-3-Sulfolactaldehyde <=> (S)-3-Sulfolactate. (2S)-3-Sulfolactaldehyde + NADP+ + H2O <=> (S)-3-Sulfolactate + NADPH + H+ (R11678, EC 1.2.1.97). Catalysed by 3-sulfolactaldehyde dehydrogenase: Hipma_0857.
- Ammonia <=> L-Glutamine. ATP + L-Glutamate + Ammonia <=> ADP + Orthophosphate + L-Glutamine (R00253, EC 6.3.1.2). Catalysed by glutamine synthetase: Hipma_0623.
- (2R)-3-Sulfolactate <=> 3-Sulfopyruvate. (2R)-3-Sulfolactate + NAD+ <=> 3-Sulfopyruvate + NADH + H+ (R07136, EC 1.1.1.37). Catalysed by malate dehydrogenase: Hipma_0134.
- D-Glyceraldehyde <=> D-Glycerate. D-Glyceraldehyde + H2O + Oxidized ferredoxin <=> D-Glycerate + H+ + Reduced ferredoxin (R08571, EC 1.2.7.5). Catalysed by aldehyde:ferredoxin oxidoreductase: Hipma_0789, Hipma_0834.
- L-Tyrosine <=> 3-(4-Hydroxyphenyl)pyruvate. L-Tyrosine + 2-Oxoglutarate <=> 3-(4-Hydroxyphenyl)pyruvate + L-Glutamate (R00734, EC 2.6.1.1, 2.6.1.9). Catalysed by aspartate aminotransferase: Hipma_1025, Hipma_1397, Hipma_1527; histidinol-phosphate aminotransferase: Hipma_1045.
- O-Phospho-L-homoserine <=> L-Threonine. O-Phospho-L-homoserine + H2O <=> L-Threonine + Orthophosphate (R01466, EC 4.2.3.1). Catalysed by threonine synthase: Hipma_1051.
- GTP <=> (8S)-3',8-Cyclo-7,8-dihydroguanosine 5'-triphosphate. GTP + S-Adenosyl-L-methionine + Reduced acceptor <=> (8S)-3',8-Cyclo-7,8-dihydroguanosine 5'-triphosphate + 5'-Deoxyadenosine + L-Methionine + Acceptor (R09394, EC 4.1.99.22). Catalysed by GTP 3',8-cyclase: Hipma_0446.
- (8S)-3',8-Cyclo-7,8-dihydroguanosine 5'-triphosphate <=> Precursor Z. (8S)-3',8-Cyclo-7,8-dihydroguanosine 5'-triphosphate + H2O <=> Precursor Z + Diphosphate (R11372, EC 4.6.1.17). Catalysed by cyclic pyranopterin monophosphate synthase: Hipma_0447.
- Adenylated molybdopterin <=> Molybdoenzyme molybdenum cofactor. Adenylated molybdopterin + Molybdate <=> Molybdoenzyme molybdenum cofactor + AMP + H2O (R09735, EC 2.10.1.1). Catalysed by molybdopterin molybdotransferase: Hipma_0790, Hipma_1462.
- L-Serine <=> Pyruvate. L-Serine <=> Pyruvate + Ammonia (R00220, EC 4.3.1.19). Catalysed by threonine dehydratase: Hipma_1191.
- 8-Amino-7-(carboxyamino)nonanoate <=> Dethiobiotin. 8-Amino-7-(carboxyamino)nonanoate + ATP <=> Dethiobiotin + ADP + Orthophosphate (R12934, EC 6.3.3.3). Catalysed by dethiobiotin synthetase: Hipma_0413.
- 1D-myo-Inositol 3-phosphate <=> myo-Inositol. 1D-myo-Inositol 3-phosphate + H2O <=> myo-Inositol + Orthophosphate (R01187, EC 3.1.3.25). Catalysed by myo-inositol-1(or 4)-monophosphatase: Hipma_1041.
- (S)-Malate <=> Pyruvate + CO2. (S)-Malate + NADP+ <=> Pyruvate + CO2 + NADPH + H+ (R00216, EC 1.1.1.40). Catalysed by malate dehydrogenase (oxaloacetate-decarboxylating)(NADP+): Hipma_0099.
- Sulfate <=> Adenylyl sulfate. ATP + Sulfate <=> Diphosphate + Adenylyl sulfate (R00529, EC 2.7.7.4). Catalysed by sulfate adenylyltransferase subunit 2: Hipma_1717.
- Adenylyl sulfate <=> 3'-Phosphoadenylyl sulfate. ATP + Adenylyl sulfate <=> ADP + 3'-Phosphoadenylyl sulfate (R00509, EC 2.7.1.25). Catalysed by adenylylsulfate kinase: Hipma_0055, Hipma_0058.
- 1-Acyl-sn-glycerol 3-phosphate <=> Phosphatidate. Phosphatidate + CoA <=> 1-Acyl-sn-glycerol 3-phosphate + Acyl-CoA (R02241, EC 2.3.1.51). Catalysed by 1-acyl-sn-glycerol-3-phosphate acyltransferase: Hipma_1303.
- (S)-1-Pyrroline-5-carboxylate <=> L-Proline. L-Proline + NAD+ <=> (S)-1-Pyrroline-5-carboxylate + NADH + H+ (R01248, EC 1.5.1.2). Catalysed by pyrroline-5-carboxylate reductase: Hipma_1080.
- 4-Amino-5-hydroxymethyl-2-methylpyrimidine diphosphate + 4-Methyl-5-(2-phosphooxyethyl)thiazole <=> Thiamin monophosphate. 4-Amino-5-hydroxymethyl-2-methylpyrimidine diphosphate + 4-Methyl-5-(2-phosphooxyethyl)thiazole <=> Diphosphate + Thiamin monophosphate (R03223, EC 2.5.1.3). Catalysed by thiamine-phosphate pyrophosphorylase: Hipma_0445.
- 3-Phospho-D-glycerate <=> 3-Phosphonooxypyruvate. 3-Phospho-D-glycerate + NAD+ <=> 3-Phosphonooxypyruvate + NADH + H+ (R01513, EC 1.1.1.95). Catalysed by D-3-phosphoglycerate dehydrogenase / 2-oxoglutarate reductase: Hipma_1636.
- Chorismate <=> Prephenate (R01715, EC 5.4.99.5). Catalysed by chorismate mutase / prephenate dehydratase: Hipma_0030.
- Prephenate <=> Phenylpyruvate. Prephenate <=> Phenylpyruvate + H2O + CO2 (R01373, EC 4.2.1.51). Catalysed by chorismate mutase / prephenate dehydratase: Hipma_0030.
- Phenylpyruvate <=> L-Phenylalanine. L-Phenylalanine + 2-Oxoglutarate <=> Phenylpyruvate + L-Glutamate (R00694, EC 2.6.1.1, 2.6.1.9). Catalysed by aspartate aminotransferase: Hipma_1025, Hipma_1397, Hipma_1527; histidinol-phosphate aminotransferase: Hipma_1045.
- alpha-D-Glucose 6-phosphate <=> D-Glucose 1-phosphate. D-Glucose 1-phosphate <=> alpha-D-Glucose 6-phosphate (R00959, EC 5.4.2.2). Catalysed by phosphomannomutase / phosphoglucomutase: Hipma_0824.
- Fe-coproporphyrin III <=> Heme. Fe-coproporphyrin III + 2 S-Adenosyl-L-methionine <=> Heme + 2 CO2 + 2 5'-Deoxyadenosine + 2 L-Methionine (R12002, EC 1.3.98.6). Catalysed by AdoMet-dependent heme synthase: Hipma_0282.
- L-Arogenate <=> L-Phenylalanine. L-Arogenate <=> L-Phenylalanine + H2O + CO2 (R00691, EC 4.2.1.51). Catalysed by chorismate mutase / prephenate dehydratase: Hipma_0030.
- UDP-glucuronate <=> UDP-D-xylose. UDP-glucuronate <=> UDP-D-xylose + CO2 (R01384, EC 4.1.1.35). Catalysed by UDP-glucuronate decarboxylase: Hipma_1654.
- Ubiquinone + NADH + H+ => Ubiquinol + NAD+. Ubiquinone + NADH + H+ + 4 H+ <=> Ubiquinol + NAD+ + 4 H+ (R11945, EC 7.1.1.2). Catalysed by NADH-quinone oxidoreductase subunit A: Hipma_0232; NADH-quinone oxidoreductase subunit B: Hipma_0233; NADH-quinone oxidoreductase subunit C: Hipma_0234; NADH-quinone oxidoreductase subunit D: Hipma_0235; NADH-quinone oxidoreductase subunit H: Hipma_0237; NADH-quinone oxidoreductase subunit I: Hipma_0238; NADH-quinone oxidoreductase subunit J: Hipma_0239; NADH-quinone oxidoreductase subunit K: Hipma_0240; NADH-quinone oxidoreductase subunit L: Hipma_0241; NADH-quinone oxidoreductase subunit M: Hipma_0242; NADH-quinone oxidoreductase subunit N: Hipma_0243.
- D-Ribose 5-phosphate <=> 5-Phospho-alpha-D-ribose 1-diphosphate. ATP + D-Ribose 5-phosphate <=> AMP + 5-Phospho-alpha-D-ribose 1-diphosphate (R01049, EC 2.7.6.1). Catalysed by ribose-phosphate pyrophosphokinase: Hipma_1112.
- Malonyl-[acyl-carrier protein] + Hexadecanoyl-[acp] <=> 3-Oxostearoyl-[acp]. Hexadecanoyl-[acp] + Malonyl-[acyl-carrier protein] <=> 3-Oxostearoyl-[acp] + Acyl-carrier protein + CO2 (R07762, EC 2.3.1.179). Catalysed by 3-oxoacyl-[acyl-carrier-protein] synthase II: Hipma_1210.
- 3-Oxostearoyl-[acp] <=> (3R)-3-Hydroxyoctadecanoyl-[acyl-carrier protein]. 3-Oxostearoyl-[acp] + NADPH + H+ <=> (3R)-3-Hydroxyoctadecanoyl-[acyl-carrier protein] + NADP+ (R07763, EC 1.1.1.100). Catalysed by 3-oxoacyl-[acyl-carrier protein] reductase: Hipma_1212, Hipma_1646.
- (3R)-3-Hydroxyoctadecanoyl-[acyl-carrier protein] <=> (2E)-Octadecenoyl-[acp]. (3R)-3-Hydroxyoctadecanoyl-[acyl-carrier protein] <=> (2E)-Octadecenoyl-[acp] + H2O (R07764, EC 2.3.1.-, 4.2.1.-). Catalysed by 3-hydroxyacyl-[acyl-carrier-protein] dehydratase: Hipma_1294.
- (2E)-Octadecenoyl-[acp] <=> Octadecanoyl-[acyl-carrier protein]. (2E)-Octadecenoyl-[acp] + NADH + H+ <=> Octadecanoyl-[acyl-carrier protein] + NAD+ (R07765, EC 1.3.1.9). Catalysed by enoyl-[acyl-carrier protein] reductase II: Hipma_1214.
- CoA <=> Acyl-carrier protein. CoA + Apo-[acyl-carrier protein] <=> Adenosine 3',5'-bisphosphate + Acyl-carrier protein (R01625, EC 2.7.8.7). Catalysed by holo-[acyl-carrier protein] synthase: Hipma_0586.
- Pantetheine 4'-phosphate <=> Dephospho-CoA. Dephospho-CoA + H2O <=> Pantetheine 4'-phosphate + AMP (R03036, EC 3.6.1.9). Catalysed by nucleoside triphosphate diphosphatase: Hipma_0488.
- L-Glutamate <=> L-Glutamine. L-Glutamine + H2O <=> L-Glutamate + Ammonia (R00256, EC 3.5.1.2, 6.3.5.5). Catalysed by carbamoyl-phosphate synthase large subunit: Hipma_1183; carbamoyl-phosphate synthase small subunit: Hipma_0982; phosphoribosylformylglycinamidine synthase subunit PurQ / glutaminase: Hipma_0844.
- L-Glutamate <=> D-Glutamate (R00260, EC 5.1.1.3). Catalysed by glutamate racemase: Hipma_1518.
- 2-Oxoglutarate <=> L-Glutamate. 2 L-Glutamate + NADP+ <=> L-Glutamine + 2-Oxoglutarate + NADPH + H+ (R00114, EC 1.4.1.13). Catalysed by glutamate synthase (NADPH) small chain: Hipma_0231.
- L-Glutamate <=> (S)-1-Pyrroline-5-carboxylate. (S)-1-Pyrroline-5-carboxylate + NAD+ + 2 H2O <=> L-Glutamate + NADH + H+ (R00707, EC 1.2.1.88). Catalysed by 1-pyrroline-5-carboxylate dehydrogenase: Hipma_1679.
- 2-Oxoglutarate <=> L-Glutamate. L-Glutamate + NAD+ + H2O <=> 2-Oxoglutarate + Ammonia + NADH + H+ (R00243, EC 1.4.1.2). Catalysed by glutamate dehydrogenase: Hipma_0217.
- (4R)-4-Hydroxy-2-oxoglutarate <=> L-erythro-4-Hydroxyglutamate. L-erythro-4-Hydroxyglutamate + 2-Oxoglutarate <=> (4R)-4-Hydroxy-2-oxoglutarate + L-Glutamate (R05052, EC 2.6.1.1). Catalysed by aspartate aminotransferase: Hipma_1025, Hipma_1397, Hipma_1527.
- L-erythro-4-Hydroxyglutamate <=> L-1-Pyrroline-3-hydroxy-5-carboxylate. L-1-Pyrroline-3-hydroxy-5-carboxylate + NAD+ + 2 H2O <=> L-erythro-4-Hydroxyglutamate + NADH + H+ (R04444, EC 1.2.1.88). Catalysed by 1-pyrroline-5-carboxylate dehydrogenase: Hipma_1679.
- L-erythro-4-Hydroxyglutamate <=> L-1-Pyrroline-3-hydroxy-5-carboxylate. L-1-Pyrroline-3-hydroxy-5-carboxylate + NADP+ + 2 H2O <=> L-erythro-4-Hydroxyglutamate + NADPH + H+ (R04445, EC 1.2.1.88). Catalysed by 1-pyrroline-5-carboxylate dehydrogenase: Hipma_1679.
- L-erythro-4-Hydroxyglutamate <=> L-4-Hydroxyglutamate semialdehyde. L-erythro-4-Hydroxyglutamate + NADH + H+ <=> L-4-Hydroxyglutamate semialdehyde + NAD+ + H2O (R05051, EC 1.2.1.88). Catalysed by 1-pyrroline-5-carboxylate dehydrogenase: Hipma_1679.
- Glyoxylate <=> Glycolate. Glycolate + Acceptor <=> Glyoxylate + Reduced acceptor (R00476, EC 1.1.99.14). Catalysed by glycolate dehydrogenase FAD-linked subunit: Hipma_1117; glycolate dehydrogenase iron-sulfur subunit: Hipma_1118.
- Ammonia <=> Hydroxylamine. Ammonia + NAD+ + H2O <=> Hydroxylamine + NADH + H+ (R00143, EC 1.7.99.1). Catalysed by hydroxylamine reductase: Hipma_0118.
- Acetate <=> Acetyl adenylate. ATP + Acetate <=> Diphosphate + Acetyl adenylate (R00316, EC 6.2.1.1). Catalysed by acetyl-CoA synthetase: Hipma_0577, Hipma_1234, Hipma_1526.
- Acetyl adenylate <=> Acetyl-CoA. Acetyl adenylate + CoA <=> AMP + Acetyl-CoA (R00236, EC 6.2.1.1). Catalysed by acetyl-CoA synthetase: Hipma_0577, Hipma_1234, Hipma_1526.
- (S)-Lactate <=> Lactoyl-CoA. Lactoyl-CoA + Propanoate <=> (S)-Lactate + Propanoyl-CoA (R01449, EC 2.8.3.1). Catalysed by propionate CoA-transferase: Hipma_1551.
- Acetyl phosphate <=> Acetate. Acetyl phosphate + H2O <=> Acetate + Orthophosphate (R00317, EC 3.6.1.7). Catalysed by acylphosphatase: Hipma_0520.
- L-Cysteate <=> 3-Sulfopyruvate. L-Cysteate + 2-Oxoglutarate <=> 3-Sulfopyruvate + L-Glutamate (R02433, EC 2.6.1.1). Catalysed by aspartate aminotransferase: Hipma_1025, Hipma_1397, Hipma_1527.
- D-Alanine <=> D-Alanyl-D-alanine. ATP + 2 D-Alanine <=> ADP + Orthophosphate + D-Alanyl-D-alanine (R01150, EC 6.3.2.4). Catalysed by D-alanine-D-alanine ligase: Hipma_0919, Hipma_0975.
- 3-Sulfinylpyruvate <=> 3-Sulfino-L-alanine. 3-Sulfino-L-alanine + 2-Oxoglutarate <=> 3-Sulfinylpyruvate + L-Glutamate (R02619, EC 2.6.1.1). Catalysed by aspartate aminotransferase: Hipma_1025, Hipma_1397, Hipma_1527.
- L-Cysteine + [Enzyme]-cysteine <=> [Enzyme]-S-sulfanylcysteine. [Enzyme]-cysteine + L-Cysteine <=> [Enzyme]-S-sulfanylcysteine + L-Alanine (R07460, EC 2.8.1.7). Catalysed by cysteine desulfurase: Hipma_0385.
- Mercaptopyruvate <=> L-Cysteine. L-Cysteine + 2-Oxoglutarate <=> Mercaptopyruvate + Glutamate (R00896, EC 2.6.1.1). Catalysed by aspartate aminotransferase: Hipma_1025, Hipma_1397, Hipma_1527.
- Phosphoenolpyruvate <=> Pyruvate. Nucleoside triphosphate + Pyruvate <=> NDP + Phosphoenolpyruvate (R02320, EC 2.7.1.40). Catalysed by pyruvate kinase: Hipma_0462.
- Oxaloacetate <=> L-Aspartate. L-Aspartate + H2O + Oxygen <=> Oxaloacetate + Ammonia + Hydrogen peroxide (R00357, EC 1.4.3.16). Catalysed by L-aspartate oxidase: Hipma_1629.
- L-Threonine O-3-phosphate <=> D-1-Aminopropan-2-ol O-phosphate. L-Threonine O-3-phosphate <=> D-1-Aminopropan-2-ol O-phosphate + CO2 (R06530, EC 4.1.1.81). Catalysed by threonine-phosphate decarboxylase: Hipma_0073.
- D-Glutamate <=> D-Glutamine. D-Glutamine + H2O <=> D-Glutamate + Ammonia (R01579, EC 3.5.1.2). Catalysed by phosphoribosylformylglycinamidine synthase subunit PurQ / glutaminase: Hipma_0844.
- 5'-Methylthioadenosine <=> 5'-S-Methyl-5'-thioinosine. 5'-Methylthioadenosine + H2O <=> 5'-S-Methyl-5'-thioinosine + Ammonia (R09660, EC 3.5.4.31). Catalysed by 5-methylthioadenosine/S-adenosylhomocysteine deaminase: Hipma_1115.
- Itaconate <=> Itaconyl-CoA. ATP + Itaconate + CoA <=> ADP + Orthophosphate + Itaconyl-CoA (R02404, EC 6.2.1.5). Catalysed by succinyl-CoA synthetase alpha subunit: Hipma_1409; succinyl-CoA synthetase beta subunit: Hipma_1410.
- GTP <=> GMP. GTP + H2O <=> GMP + Diphosphate (R00426, EC 3.6.1.9). Catalysed by nucleoside triphosphate diphosphatase: Hipma_0488.
- GTP <=> Guanosine 3'-diphosphate 5'-triphosphate. ATP + GTP <=> AMP + Guanosine 3'-diphosphate 5'-triphosphate (R00429, EC 2.7.6.5). Catalysed by GTP diphosphokinase / guanosine-3',5'-bis(diphosphate) 3'-diphosphatase: Hipma_0469.
- Guanosine 3'-diphosphate 5'-triphosphate <=> Guanosine 3',5'-bis(diphosphate). Guanosine 3'-diphosphate 5'-triphosphate + H2O <=> Guanosine 3',5'-bis(diphosphate) + Orthophosphate (R03409, EC 3.6.1.11, 3.6.1.40). Catalysed by exopolyphosphatase / guanosine-5'-triphosphate,3'-diphosphate pyrophosphatase: Hipma_0896.
- Guanosine 3',5'-bis(diphosphate) <=> GDP. Guanosine 3',5'-bis(diphosphate) + H2O <=> GDP + Diphosphate (R00336, EC 3.1.7.2). Catalysed by GTP diphosphokinase / guanosine-3',5'-bis(diphosphate) 3'-diphosphatase: Hipma_0469.
- GDP <=> GTP. GTP + Pyruvate <=> GDP + Phosphoenolpyruvate (R00430, EC 2.7.1.40). Catalysed by pyruvate kinase: Hipma_0462.
- Guanine <=> GMP. GMP + Diphosphate <=> Guanine + 5-Phospho-alpha-D-ribose 1-diphosphate (R01229, EC 2.4.2.8). Catalysed by hypoxanthine phosphoribosyltransferase: Hipma_1537.
- Xanthine <=> Xanthosine 5'-phosphate. Xanthosine 5'-phosphate + Diphosphate <=> Xanthine + 5-Phospho-alpha-D-ribose 1-diphosphate (R02142, EC 2.4.2.8). Catalysed by hypoxanthine phosphoribosyltransferase: Hipma_1537.
- Xanthosine <=> Xanthine. Xanthosine + Orthophosphate <=> Xanthine + alpha-D-Ribose 1-phosphate (R02297, EC 2.4.2.1). Catalysed by purine-nucleoside phosphorylase: Hipma_1116.
- dGTP <=> dGMP. dGTP + H2O <=> dGMP + Diphosphate (R01855, EC 3.6.1.-). Catalysed by XTP/dITP diphosphohydrolase: Hipma_0563.
- dGTP <=> Deoxyguanosine. dGTP + H2O <=> Deoxyguanosine + Triphosphate (R01856, EC 3.1.5.1). Catalysed by dGTPase: Hipma_0024.
- Deoxyguanosine <=> Guanine. Deoxyguanosine + Orthophosphate <=> Guanine + 2-Deoxy-D-ribose 1-phosphate (R01969, EC 2.4.2.1). Catalysed by purine-nucleoside phosphorylase: Hipma_1116.
- GTP <=> dGTP. GTP + Formate <=> dGTP + CO2 + H2O (R11633, EC 1.1.98.6). Catalysed by ribonucleoside-triphosphate reductase (formate): Hipma_1143.
- Folinic acid <=> 5,10-Methenyltetrahydrofolate. ATP + Folinic acid + H+ <=> ADP + Orthophosphate + 5,10-Methenyltetrahydrofolate (R02301, EC 6.3.3.2). Catalysed by 5-formyltetrahydrofolate cyclo-ligase: Hipma_1484.
- Tetrahydrofolate <=> 10-Formyltetrahydrofolate. L-Methionyl-tRNA + 10-Formyltetrahydrofolate <=> Tetrahydrofolate + N-Formylmethionyl-tRNA (R03940, EC 2.1.2.9). Catalysed by methionyl-tRNA formyltransferase: Hipma_0613.
- Tetrahydrofolate <=> 5,10-Methenyltetrahydrofolate. 5'-Phosphoribosylglycinamide + 5,10-Methenyltetrahydrofolate + H2O <=> 5'-Phosphoribosyl-N-formylglycinamide + Tetrahydrofolate (R04326, EC 2.1.2.2). Catalysed by phosphoribosylglycinamide formyltransferase 1: Hipma_0515.
- Adenylyl sulfate <=> P1,P4-Bis(5'-adenosyl)tetraphosphate. Adenylyl sulfate + ATP <=> Sulfate + P1,P4-Bis(5'-adenosyl)tetraphosphate (R01618, EC 2.7.7.53). Catalysed by ATP adenylyltransferase: Hipma_0145.
- Adenosine <=> Adenine. Adenosine + Orthophosphate <=> Adenine + alpha-D-Ribose 1-phosphate (R01561, EC 2.4.2.1). Catalysed by purine-nucleoside phosphorylase: Hipma_1116; purine-nucleoside/S-methyl-5'-thioadenosine phosphorylase / adenosine deaminase: Hipma_1121.
- P1,P4-Bis(5'-adenosyl)tetraphosphate <=> ADP. ADP + ATP <=> Orthophosphate + P1,P4-Bis(5'-adenosyl)tetraphosphate (R00126, EC 2.7.7.53). Catalysed by ATP adenylyltransferase: Hipma_0145.
- ATP <=> AMP. ATP + H2O <=> AMP + Diphosphate (R00087, EC 3.6.1.9). Catalysed by nucleoside triphosphate diphosphatase: Hipma_0488.
- dATP <=> dADP. dATP + Pyruvate <=> dADP + Phosphoenolpyruvate (R01138, EC 2.7.1.40). Catalysed by pyruvate kinase: Hipma_0462.

Name of this pathway: Metabolic pathways - Hippea maritima
KEGG pathway hmr01100
